BiGG (Jingyi-Cai/OptME): Aliphatic open-chain ketones metabolism
Organism: an organism or community that the file does not name
4 reactions.
The model file names no subsystems; reactions are grouped by the subsystem or pathway that their identifiers have in BiGG, VMH, KEGG or MetaCyc, so a group may be only a fragment of its pathway.

1. Baeyer-villiger monooxygenase (BVMO2)
   2 Decanone + H+ + NADPH + O2 → H2O + NADP+ + Octyl acetate  (cytosol)

2. Baeyer-villiger monooxygenase (BVMO3)
   3 Decanone + H+ + NADPH + O2 → 0.5 Ethyl octanoate + H2O + 0.5 Heptyl propionate + NADP+  (cytosol)

3. Baeyer-villiger monooxygenase (BVMO1)
   H+ + 2 Nonanone + NADPH + O2 → H2O + Heptyl acetate + NADP+  (cytosol)

4. Baeyer-villiger monooxygenase (BVMO4)
   4 Decanone + H+ + NADPH + O2 → H2O + Hexyl butirate + NADP+  (cytosol)